AGORA2 Escherichia coli 55989: Exchange/demand reaction
Organism: Escherichia coli 55989
585 reactions and 111 genes.

- ATP + H2O => ADP + H+ + phosphate in the cytosol. Demand for ATP, Cytosolic, no gene assigned. MetaNetX MNXR892.
- => DNA replication in the cytosol. DNA replication, encoded by (WP_000072067.1 or EC55989_RS21280) and unknown gene and (EC55989_RS01420 or EC55989_RS17850 or WP_000918827.1) and EC55989_RS07415 and EC55989_RS02455 and (WP_001281242.1 or EC55989_RS12775) and EC55989_RS00920 and EC55989_RS21890 and EC55989_RS17615 and EC55989_RS06280 and unknown gene and EC55989_RS23245 and EC55989_RS03215 and unknown genes and EC55989_RS22530 and (EC55989_RS21295 or WP_000059111.1) and unknown gene and EC55989_RS21290 and unknown gene and EC55989_RS13915 and EC55989_RS17660 and unknown gene.
- => Protein biosynthesis in the cytosol. Protein biosynthesis, encoded by EC55989_RS09705 and (EC55989_RS22535 or EC55989_RS01550) and EC55989_RS19040 and unknown gene and EC55989_RS19175 and unknown gene and EC55989_RS22825 and EC55989_RS19095 and EC55989_RS19015 and EC55989_RS19045 and EC55989_RS09305 and EC55989_RS15240 and EC55989_RS17845 and EC55989_RS09730 and EC55989_RS20520 and EC55989_RS12220 and EC55989_RS18675 and EC55989_RS02735 and EC55989_RS00125 and unknown gene and EC55989_RS00110 and EC55989_RS19100 and EC55989_RS22820 and EC55989_RS20940 and EC55989_RS24295 and EC55989_RS18670 and EC55989_RS21300 and EC55989_RS05055 and EC55989_RS09715 and EC55989_RS19110 and EC55989_RS19075 and (EC55989_RS16345 or EC55989_RS23595) and EC55989_RS19025 and EC55989_RS19090 and EC55989_RS18370 and EC55989_RS10600 and EC55989_RS14905 and EC55989_RS19050 and EC55989_RS10550 and EC55989_RS19135 and EC55989_RS00845 and EC55989_RS19125 and EC55989_RS19020 and EC55989_RS14415 and EC55989_RS19080 and EC55989_RS18470 and EC55989_RS03225 and EC55989_RS22830 and EC55989_RS18475 and EC55989_RS06230 and EC55989_RS19395 and EC55989_RS19070 and EC55989_RS09720 and EC55989_RS19140 and (WP_000004454.1 or EC55989_RS18970) and EC55989_RS19105 and EC55989_RS19065 and EC55989_RS19115 and (EC55989_RS19030 or EC55989_RS01545) and EC55989_RS20515 and EC55989_RS00940 and EC55989_RS19060 and EC55989_RS19120 and EC55989_RS20935 and EC55989_RS19055 and EC55989_RS09700 and unknown gene and EC55989_RS24305 and EC55989_RS19085 and EC55989_RS04860 and EC55989_RS19005 and EC55989_RS13850 and EC55989_RS24590 and EC55989_RS14920 and EC55989_RS19180 and EC55989_RS24310 and EC55989_RS19130.
- => RNA transcription in the cytosol. RNA transcription, encoded by unknown gene and EC55989_RS17800 and EC55989_RS13220 and EC55989_RS14695 and (EC55989_RS21305 or WP_000239730.1) and EC55989_RS14910 and (WP_000437371.1 or EC55989_RS17855) and unknown gene and EC55989_RS22835 and unknown gene and EC55989_RS19010 and EC55989_RS22840 and (EC55989_RS18390 or WP_001031057.1).
Boundary reactions, cytosol, leaves the system: 4-Hydroxy-benzyl alcohol; 5-deoxyribose; 5-Methylthio-D-ribose; S-Adenosyl-4-methylthio-2-oxobutanoate; glycolaldehyde; Hydroquinone; Sodium; Biotin; 5-Deoxyadenosine; glycine betaine; KDO(2)-lipid IV(A) with laurate; [ThiS protein].
Boundary reactions, cytosol, both ways: 4,5-dihydroxy-2,3-pentanedione; Produced biomass; 5,6-Dimethylbenzimidazole; Sulfur; Thiocarboxy-[ThiS protein].
Boundary reactions, extracellular space, both ways: 1,5-Diaminopentane; 1-hydroxy S-ibuprofen; 1-hydroxy S-ibuprofen-glucuronide; 1-OH-midazolam-glucuronide; 1-OH-midazolam; 2-Dehydro-3-deoxy-D-gluconate; 2-Demethylmenaquinone 8; 2-hydroxy-atorvastatin-acid / ortho-hydroxy-atorvastatin acid; 2-hydroxy-atorvastatin-acyl-glucuronide; 2-hydroxy-atorvastatin-lactone / ortho-hydroxy-atorvastatin lactone; 2-hydroxy-atorvastatin-lactone-glucuronide; 2-hydroxy-S-ibuprofen; 2-hydroxy S-ibuprofen-glucuronide; 2-Oxobutanoate; 2-Hydroxycarbamazepine; 2-Hydroxy Carbamazepine Glucuronide; 2-Hydroxymetronidazole; 2-Hydroxymetronidazole Glucuronide; L-dopa; 3-hydroxy S-ibuprofen; 3-hydroxy S-ibuprofen-glucuronide; 3-methoxy-acetaminophen; 3-Hydroxycarbamazepine; 3-Hydroxy Carbamazepine Glucuronide; 3-Hydroxydesloratadine; 3-Hydroxydesloratadine Glucuronide; 3-Hydroxy N-Desethylamiodarone (3-Hydroxy_MDEA) (M8); 3-Hydroxy N-Desethylamiodarone Glucuronide (3-Hydroxy_MDEA_Glc) (M15); 3-Hydroxymorphinan; 3-Hydroxymorphinan O-Glucuronide; 4-Aminobutanoate; 4-Aminobenzoate; 4-Dehydroxytempol; 4-Dehydroxytempol 1-O-Glucuronide; 4-OH-midazolam-glucuronide; (4-hydroxyphenyl)acetaldehyde; 4-Hydroxydiclofenac; 4-Hydroxydiclofenac Glucuronide; 4-Hydroxybenzyl Ketoprofen; 4-Hydroxybenzyl Ketoprofen Glucuronide; 4-Hydroxy Levamisole (M1); 4-Hydroxy Levamisole Glucuronide; 4-Hydroxymethamphetamine; 4-Hydroxymethamphetamine Glucuronide; 4-Hydroxypropanolol; 4-Hydroxypropranolol Glucuronide; 4-Hydroxytriazolam; 4-Hydroxy Triazolam Glucuronide; 4-Hydroxyvoriconazole; 4-Hydroxyvoriconazole Glucuronide; 4-OH-midazolam; 5-Aminosalicylic Acid (Mesalamine); 5-Fluorouracil; 5-Methylthioadenosine; 5-Methyltetrahydrofolate; 5-Hydroxy-Sulfapyridine; 5-Hydroxy-Sulfapyridine-O-Glucuronide; 5-hydroxy-fluvastatin; 5-hydroxy-fluvastatin-glucuronide; 6-beta-OH-gliclazide; 6-beta-OH-gliclazide-glucuronide; 6-hydroxy-fluvastatin; 6-hydroxy-fluvastatin-glucuronide; 7-Aminoclonazepam; 7-beta-OH-gliclazide; 7-beta-OH-gliclazide-glucuronide; 7-Dehydrochenodeoxycholate; 3alpha,12alpha-Dihydroxy-7-oxo-5beta-cholanate; 7-hydroxy-Efavirenz; 7-hydroxy-Efavirenz Glucuronide; 8,14-Dihydroxyefavirenz; 8,14-Dihydroxyefavirenz Glucuronide; 8-hydroxy-Efavirenz; 8-hydroxy-Efavirenz Glucuronide; chenodeoxycholate; L-cysteate(1-); N-Hydroxylated Phenacetin; N-Hydroxylated Phenacetin Glucuronide; R-6-Hydroxywarfarin; R-6-Hydroxywarfarin Glucuronate; R-7-Hydroxywarfarin; R-7-Hydroxy Warfarin Glucuronate; R-8-Hydroxywarfarin; R-8-Hydroxywarfarin Glucuronate; S-4-Hydroxywarfarin; S-4-Hydroxywarfarin Glucuronate; S-6-Hydroxywarfarin; S-6-Hydroxywarfarin Glucuronate; Acetate; N-Acetyl-5-Aminosalicylic Acid; Acetyl 4-Aminobenzoylglycine; Acetyl 4-Aminobenzoylglycine Glucuronide; Acetaldehyde; N-acetyl-D-glucosamine; N-Acetylisoniazid; acetaminophen/ paracetamol; Acetaminophen Glucuronide; Acetaminophen glucuronide; Adenosine; Adenosylcobalamin; 2-Oxoglutarate; D-alanine; L-alanine; L-alanyl-L-aspartate; L-alanyl-L-glutamine; L-alanyl-L-glutamate; L-alanylglycine; L-alanyl-L-histidine; L-alanyl-L-leucine; L-alanyl-L-threonine; Allantoin; 4-Hydroxyalprazolam; 4-Hydroxyalprazolam Glucuronide; Alpha-Hydroxyalprazolam; Alpha-Hydroxyalprazolam Glucuronide; Desmethylalfentanil (AM14); Desmethylalfentanil Glucuronide (AM14 Glucuronide); AM1c (cyclosporine); AM1c-glucuronide (cyclosporine); N-(4-Hydroxyphenyl)Propanamide (AM5); N-(4-Hydroxyphenyl)Propanamide Glucuronide (AM5 Glucuronide); Desmethylnoralfentanil (AM6); Desmethylnoralfentanil Glucuronide (AM6 Glucuronide); Amiodarone; Carboxylamiodarone (M12); Carboxylamiodarone Glucuronide (M19); Amiodarone Glucuronide (M16); 4-Aminobenzoylglycine; 4-Aminobenzoylglycine Glucuronide; Oxidation Product Of M3 M6; Amantadine M6 Glucuronide; 7-Amino Nitrozepam; L-arabinose; Arbutin; L-arginine; L-asparagine; arsenite; arsenate; L-aspartate; atorvastatin-acid; atorvastatin-acyl-glucuronide / G2; atorvastatin-ether-glucuronide -G1; atorvastatin-lactone; atorvastatin-lactone-ether-glucuronide / G3; (Bis-(P-Hydroxyphenyl)-Pyridyl-2-Methane; Bis-(P-Hydroxy-Phenyl)-Pyridyl-2-Methane Glucuronide; BILR 355; BILR M10; BILR M12; BILR M14.
Boundary reactions, extracellular space, both ways: BILR M15; BILR M16; BILR M7; Bosentan; Bosentan Glucuronide; Biotin; butanesulfonate; benzoate; Benzoic Acid Glucuronide; Benzamide; calcium(2+); S-carboxy ibuprofen; S-carboxy ibuprofen glucuronide; Cob(I)alamin; Cob(II)alamin; Carbamazepine; Carbamazepine Glucuronide; Cadmium; CD6168; CD6168 Glucuronide; cellobiose; L-cysteinylglycine; Chloramphenicol; Chloramphenicol 3-Glucuronide; Choline; Cholate; Citrate; Chloride; Celecoxib; Carboxycelecoxib; Carboxycelecoxib Glucuronide; Celecoxib Glucuronide; Clopidogrel Carboxylic Acid; Clopidogrel Acyl-Beta-D-Glucuronide; Carbon dioxide; Co2+; L-Carnitine; cerivastatin-M1; cerivastatin-M23; cytosine; crotonobetaine; Cu2+; cerivastatin-M1-glucuronide; cerivastatin-M23-glucuronide; Cyanate; Cytidine; Clonazepam; Deaminated Amiodarone (M5); Deaminated Amiodarone Glucuronide (M14); 2-deoxyadenosine; Diclofenac; Diclofenac Acyl Glucuronide; deoxycholic acid; Deoxycytidine; Di-N-Desethylamiodarone (DDEA); Di-N-Desethylamiodarone Glucuronide Conjugate (DDEA_Glc); Desmethylastemizole; Desmethylastemozole Glucuronide; Gemcitabine; 2,2-Difluorodeoxyuridine; glycochenodeoxycholate; Deoxyguanosine; 5,6-Dihydro-5-fluorouracil; 2,3-dihydroxicinnamic acid; 3-(2,3-Dihydroxyphenyl)propanoate; Digoxin; Digoxin 16-Glucuronide; Deoxyinosine; Deleobuvir; Deleobuvir Glucuronide; Dimethylamine; Dimethyl sulfide; Dimethyl sulfoxide; 5-O-Desmethyl Donepezil; 6-O-Desmethyldonepezil; Donepezil Metabolite M11; Donepezil Metabolite M12; Donepezil Metabolite M13; Donepezil Metabolite M14; Donepezil Metabolite M9; Etravarine Dihydroxylated (M4, M5, M6); Etravarine Dihydroxylated Glucuronide; Dihydroxyvoriconazole; Dihydroxyvoriconazole Glucuronide; Dopamine; 2-deoxy-D-ribose; Deoxyuridine; Dextrorphan; Dextrorphan O-Glucuronide; Efavirenz; Efavirenz Glucuronide; Eltrombopag; Eltrombopag Glucuronide (M2); Eltrombopag M3 (Glucuronide Conjugate); Eltrombopag M4 (Glucuronide Conjugate); Estradiol c; 17beta-estradiol 3-glucosiduronic acid; Estriol c; 16-Glucuronide-estriol; Estrone cytosol; estrone 3-glucosiduronic acid; Ethanolamine; ethanesulfonate; Ethanol; Ezetimibe; Ezetimibe Glucuronide; formaldehyde; 5-Fluorocytosine; Fe2+; Fe3+; Ferrichrome; Folate; Formate; D-Fructose; D-Fructuronate; L-Fucose 1-phosphate; Fumarate; fluvastatin; fluvstatin-glucuronide; des-isopropyl-dihydro-fluvastatin-tetranor; des-isopropyl-dihydro-fluvastatin-tetranor-glucuronide; D-Glucose 6-phosphate; D-Galactose; D-Galactarate; D-Galactonate; galactitol; D-Galacturonate; D-Glucosamine; gamma-butyrobetaine; glycocholate; glucuronide-conjugate of 3-methoxy-acetaminophen; D-glucose; D-gluconate; D-glucarate(2-); D-glucuronate; L-glutamine; Galantamine; Galantamine Glucuronide; L-glutamate; Glycine; Glycyl-L-asparagine; Glycyl-L-aspartate; glycine betaine; Glycerol; Glycerol 3-phosphate; glycolate; Gly-Cys; Glycyl-L-glutamine; Glycyl-L-glutamate; Glycylleucine.
Boundary reactions, extracellular space, both ways: Glycyl-L-methionine; Glycylphenylalanine; Glycylproline; Glycyl-L-tyrosine; Gemfibrozil; Gemfibrozil 1-O-Beta-Glucuronide; Gemfibrozil M1 (4-Ring Hydroxylated Metabolite); Gemfibrozil M2 (Benzyl Alcohol Metabolite); Gemfibrozil M3 (Benzoic Acid Metabolite); M3 Glucuronide; M2 Glucuronide; M1 Glucuronide; Guanosine; glucuronide-thiomethyl-acetaminophen conjugate; proton; Hydrogen; Water; Hydrogen sulfide; Hexadecanoate (n-C16:0); hexanesulfonate; Hg2+; L-histidine; Hesperetin; Hesperetin 3,7-Diglucuronide; Hesperetin 3-O-Glucuronide (Aglycone Of Hesperidin); Hesperetin 3-O-Sulfate; Hesperetin 3-O-Glucuronide 7-Sulfate; Hesperetin 7-O-Glucuronide (Aglycone Of Hesperidin); Hesperetin 7-O-Sulfate; Hesperetin 7-O-Glucuronide 3-Sulfate; Hypoxanthine; ibuprofen-S; ibuprofen acyl glucuronide; L-Idonate; L-isoleucine; Indomethacin; Indomethacin Glucuronide; indole-3-acetate; Indole; Inosine; Indinavir; Indanyl Glucuronide M1; Isethionic acid; Isoniazid; Isosorbide 5-Mononitrate; Isosorbide 5-Mononitrate 2-Beta-D-Glucuronide; potassium; Ketoprofen (2-(3-Benzoylphenyl)Propionic Acid); Ketoprofen Glucuronide; D-lactate; L-lactate; Lactulose; Lactose; L-leucine; Losartan-E3174/ losartan-M6; Losartan; Losartan-N1-glucuronide; Losartan-M4 (glucuronide derivative); Losartan-N2-glucuronide / Losartan-M7; L-lysine; L-malate; Maltose; Maltohexaose; maltotriose; D-Mannose; D-Mannose 6-phosphate; mannotriose (beta-1,4); Midazolam; Midazolam Glucuronide; Midazolam-Glucuronide; Melibiose; methanol; D-Methionine; L-methionine; L-methionyl-L-alanine; L-methionine-R-sulfoxide; L-Methionine Sulfoxide; magnesium; Misonidazole; Misonidazole Glucuronide; Mn2+; D-Mannitol; 3-(n-Morpholino)Propanesulfonic Acid; Menaquinone 7; Menaquinone 8; Morphine; Morphine 3-Glucuronide; Morphine 6-Glucuronide; methanesulfonate; Metronidazole; Metronidazole Beta-D-Glucuronide; Sodium; Nicotinate; Nicotinamide; Nitrosochloramphenicol; Ammonium; NMN; Nitrite; Nitrate; Nisoldipine (M5); Nisoldipine (M5) Glucuronide; Norverapamil; Norverapamil Glucuronide; Nitrazepam, Benzalin, Neozepam; O2; octadecanoate (n-C18:0); O-Desmethylepigalantamine; O-Desmethylepigalantamine Glucuronide; O-Desmethylgalantamine; O-Desmethylgalantamine Glucuronide; Etravarine Monohydroxylated (M1, M2, M3); Etravarine Monohydroxylated Glucuronide (M7); P-Hydroxyphenobarbital; Phenobarbital O-Glucuronide; Ornithine; oxalate(2-); phenylacetate; Lead; p-Cresol; L-phenylalanine; Protoheme; p-hydroxyphenylpropionic acid; 3-(3-Hydroxyphenyl)Propionate Glucuronide; Phenacetin Glucuronide; hydrogenphosphate; Pimelate; (R)-Pantothenate; Propionate; Diphosphate; Phenylpropanoate; L-proline; Probenecid; Probenecid Acyl Beta-D-Glucuronide; Prontosil; Prontosil Glucuronide; Propranolol; Propranolol Glucuronide; Paroxetine Mi; Paroxetine Mii; Paroxetine Mii Glucuronide; Paroxetine Mi Glucuronide; Putrescine; pitavastatin; pitavastatin-glucuronide; pravastatin; pravastatin glucuronide; Pyridoxamine; Pyridoxal; Pyridoxine; R406.
Boundary reactions, extracellular space, both ways: Lactam N-Glucuronide Of R406; R529; Glucuronide R529; R788 (Fostamatinib); Regorafenib; regorafenib-N-ß-glucuronide; Repaglinide; Repaglinide Acyl-Beta-D-Glucuronide; D-ribose; Riboflavin; L-Rhamnose; SKF 104557 (N-Despropyl Ropinirole); SKF 104557 Carbamyl Glucuronide; SKF 96990; SKF 96990 Glucuronide; Hydroxy Ropinirole; SKF 89124 Glucuronide; rosuvastatin; rosuvastatin-glucuronide; Salicin; Sb-611855 (Intermediate Of M3); Sb_Y (Intermediate Of M4); D-glucitol; SCH 488128; SCH 57871; SCH 57871 Glucuronide; selenate; selenite; D-serine; L-serine; Nw 1689 (N-Dealkylated Safinamide); Nw 1689 Acyl Glucuronide; Sulfathiazole; Sulfathiazole Glucuronide; Siroheme; simvastatin-acyl-glucuronide; 2-Sulfamoylacetylphenol; 2-Sulfamoylacetylphenol Glucuronide; simvastatin dihydroxy acid form; SN-38; SN38 glucuronide; sulfate; Spermidine; Sulfinpyrazone; Sulfinpyrazone Glucuronide; Sulfinpyrazone Sulfone; Sulfinpyrazone Sulfone Glucuronide; Sitagliptin; Sitagliptin M3 (Ether Glucuronide Conjugate Of A Hydroxylated Derivative); Sitagliptin M4 (N-Carbomyl Glucuronide Conjugate); Stachyose; Succinate; Sucrose; sulfoacetate; D-Tagaturonate; N-(2-Methyl-3-Chlorophenyl)-Anthranilic Acid; Taurine; taurocholate; taurochenodeoxycholate; Taurodeoxycholic acid; Troglitazone; Troglitazone Glucuronide; 5,6,7,8-Tetrahydrofolate; Thiamin; L-threonine; thiomethyl-sulphoxide-conjugate-acetaminophen; Thymidine; Tolfenamic Acid; Tolfenamic Acid 1A; Tolfenamic Acid 1B; Tolfenamic Acid 1X; Tolfenamic Acid 2; Tolfenamic Acid 2A; Tolfenamic Acid 3; Tolfenamic Acid 4; N-(2-Hydroxymethyl-3-Chlorophenyl)-Anthranilic Acid; N-(2-Hydroxymethyl-3-Chloro-4-Hydroxyphenyl)-Anthranilic Acid; N-(2-Formyl-3-Chlorophenyl) Anthranilic Acid; N-(2-Methyl-3- Chloro-4-Hydroxyphenyl)-Anthranilic Acid; Tolfenamic Acid M4A; N-(2-Methyl-3-Chloro-5-Hydroxyphenyl)-Anthranilic Acid; Tolfenamic Acid M5A; Tolfenamic Acid M5B; N-(2-Carboxy-3-Chlorophenyl)-Anthranilic Acid; N-(2-Methyl-3-Chloro-4-Metoxyphenyl)-Anthranilic Acid; Telmisartan; Telmisartan Glucuronide; trimethylamine; thiomethyl-conjugate-acetaminophen; Trimethylamine N-oxide; Tolcapone; Tolcapone N-Acetyl Amino Metabolite; Tolcapone N-Acetyl Amino Glucuronide; Tolcapone Amine Derivative; Tolcapone Amine Glucuronide; Tolcapone 3-Beta-D-Glucuronide; Tempol 1-O-Glucuronide And 4-O-Glucoside; Tempol 4-O-Glucoside; Tempol 4-O-Glucuronide; Tempol Hydroxylamine; Trehalose; L-tryptophan; thiomethyl-sulphoxide-acetaminophen-glucuronide; thiosulfate(2-); tetradecanoate (n-C14:0); L-tyrosine; uracil; Urea; Uridine; L-valine; Xanthine; xanthosine; aldehydo-D-xylose; Zinc.